Path2Models BMID000000140844: Purine metabolism
Organism: Owenweeksia hongkongensis (strain DSM 17368 / JCM 12287 / NRRL B-23963)
80 reactions and 99 genes.
The model assigns no subsystems; reactions are grouped by the KEGG pathway of their KEGG reaction, so a group may be only a fragment of its pathway. Arrows are two-way because the pipeline did not curate directions.

1. ATP:pyruvate 2-O-phosphotransferase (MNXR4545_i), EC 2.7.1.40
   pyruvate + ATP <-> H(+) + ADP + phosphoenolpyruvate  (intracellular)
   Genes: Oweho_2354 or Oweho_1057 or MetaCyc_GHWV_2353_MONOMER
   KEGG R00200

2. GTP:pyruvate 2-O-phosphotransferase (MNXR59149_i), EC 2.7.1.40
   H(+) + pyruvate + GTP <-> H(+) + GDP(2-) + phosphoenolpyruvate  (intracellular)
   Genes: Oweho_2354 or Oweho_1057
   KEGG R00430

3. 2'-Deoxyguanosine 5'-diphosphate:oxidized-thioredoxin 2'-oxidoreductase (MNXR55888_i), EC 1.17.4.1
   thioredoxin + GDP(2-) <-> thioredoxin disulfide + H2O + dGDP  (intracellular)
   Genes: Oweho_0460 or Oweho_2706 or Oweho_2707 or MetaCyc_GHWV_460_MONOMER or MetaCyc_GHWV_2705_MONOMER or MetaCyc_GHWV_2706_MONOMER
   KEGG R02019

4. ATP:dGMP phosphotransferase (MNXR55214_i), EC 2.7.4.12, 2.7.4.8
   dGDP + ADP <-> ATP + dGMP(2-)  (intracellular)
   Genes: Oweho_2139
   KEGG R02090

5. 2'-Deoxyguanosine 5'-monophosphate phosphohydrolase (MNXR3881_i), EC 3.1.3.2, 3.1.3.31, 3.1.3.5, 3.1.3.6, 3.6.1.11
   H2O + dGMP(2-) <-> 2'-deoxyguanosine + phosphate  (intracellular)
   Genes: Oweho_1459
   KEGG R01968

6. Deoxyguanosine:orthophosphate ribosyltransferase (MNXR4525_i), EC 2.4.2.1, 2.4.2.4
   guanine + 2-deoxy-alpha-D-ribose 1-phosphate(2-) <-> 2'-deoxyguanosine + phosphate  (intracellular)
   Genes: Oweho_2149 or MetaCyc_GHWV_2148_MONOMER
   KEGG R01969

7. dGTP triphosphohydrolase (MNXR3905_i), EC 3.1.5.1
   H2O + dGTP(3-) <-> H(+) + triphosphate(4-) + 2'-deoxyguanosine  (intracellular)
   Genes: Oweho_2933 or MetaCyc_GHWV_2932_MONOMER
   KEGG R01856

8. ATP:deoxyguanosine 5'-phosphotransferase (MNXR1527_i), EC 2.7.1.113, 2.7.1.74
   H(+) + dGMP(2-) + ADP <-> ATP + 2'-deoxyguanosine  (intracellular)
   Genes: Oweho_1459
   KEGG R01967

9. 2'-Deoxyguanosine 5'-triphosphate diphosphohydrolase (MNXR3894_i), EC 3.5.4.25, 3.6.1.-, 3.6.1.19, 3.6.1.23, 3.6.1.55, 3.6.1.56
   H2O + dGTP(3-) <-> H(+) + diphosphate(3-) + dGMP(2-)  (intracellular)
   Genes: Oweho_1183 or Oweho_1381
   KEGG R01855

10. 5-phosphoribosylamine:diphosphate phospho-alpha-D-ribosyltransferase (glutamate-amidating) (MNXR55597_i), EC 2.4.2.14
   H2O + L-glutamine zwitterion + 5-phosphoribosyl diphosphate <-> diphosphate(3-) + 5-phosphonato-D-ribosylaminium(1-) + L-glutamate  (intracellular)
   Genes: Oweho_2634 or MetaCyc_GHWV_2633_MONOMER or MetaCyc_GHWV_2666_MONOMER
   KEGG R01072

11. Xanthosine-5'-phosphate:L-glutamine amido-ligase (AMP-forming) (MNXR32727_i), EC 6.3.4.1, 6.3.5.2
   H2O + 5'-xanthylate(2-) + ATP + L-glutamine zwitterion <-> 2 H(+) + diphosphate(3-) + GMP(3-) + AMP + L-glutamate  (intracellular)
   Genes: Oweho_0982 or MetaCyc_GHWV_982_MONOMER
   KEGG R01231

12. 5'-Phosphoribosylformylglycinamide:L-glutamine amido-ligase (ADP-forming) (MNXR55855_i), EC 6.3.5.3
   H2O + ATP + L-glutamine zwitterion + N(2)-formyl-N(1)-(5-phospho-D-ribosyl)glycinamide(2-) <-> H(+) + 2-(Formamido)-N1-(5-prime-phosphoribosyl)acetamidine + ADP + L-glutamate + phosphate  (intracellular)
   Genes: Oweho_2682 or MetaCyc_GHWV_2681_MONOMER
   KEGG R04463

13. 2-(Formamido)-N1-(5-phosphoribosyl)acetamidine cyclo-ligase (ADP-forming) (MNXR55853_i), EC 6.3.3.1
   H(+) + ATP + 2-(Formamido)-N1-(5-prime-phosphoribosyl)acetamidine <-> H(+) + 5-amino-1-(5-phosphonato-D-ribosyl)imidazol-3-ium + ADP + phosphate  (intracellular)
   Genes: Oweho_1427 or MetaCyc_GHWV_2158_MONOMER
   KEGG R04208

14. 5-amino-1-(5-phospho-D-ribosyl)imidazole:carbon-dioxide ligase (ADP-forming) (MNXR590_i), EC 6.3.4.18
   2 H(+) + 5-carboxylatoamino-1-(5-O-phosphonato-D-ribosyl)imidazole(3-) + ADP + phosphate <-> ATP + 5-amino-1-(5-phosphonato-D-ribosyl)imidazol-3-ium + bicarbonate  (intracellular)
   Genes: Oweho_1816 or MetaCyc_GHWV_1815_MONOMER
   KEGG R07404

15. 1-(5-phospho-D-ribosyl)-5-amino-4-imidazolecarboxylate carboxy-lyase (MNXR592_i), EC 4.1.1.21
   2 H(+) + 5-amino-1-(5-phosphonato-D-ribosyl)imidazole-4-carboxylate <-> CO(2) + 5-amino-1-(5-phosphonato-D-ribosyl)imidazol-3-ium  (intracellular)
   Genes: MetaCyc_GHWV_1815_MONOMER or MetaCyc_GHWV_1816_MONOMER
   KEGG R04209

16. ATP:carbamate phosphotransferase (MNXR1064_i), EC 2.7.2.2
   2 H(+) + carbamoyl phosphate(2-) + ADP <-> CO(2) + NH4(+) + ATP  (intracellular)
   KEGG R00150

17. Xanthosine-5'-phosphate:ammonia ligase (AMP-forming) (MNXR2788_i), EC 6.3.4.1, 6.3.5.2
   2 H(+) + diphosphate(3-) + GMP(3-) + AMP <-> NH4(+) + 5'-xanthylate(2-) + ATP  (intracellular)
   Genes: Oweho_0982 or MetaCyc_GHWV_982_MONOMER
   KEGG R01230

18. Adenosine aminohydrolase (MNXR466_i), EC 3.5.4.4
   H(+) + H2O + adenosine <-> NH4(+) + inosine  (intracellular)
   Genes: MetaCyc_GHWV_244_MONOMER or MetaCyc_GHWV_2101_MONOMER
   KEGG R01560

19. Inosine 5'-monophosphate phosphohydrolase (MNXR3873_i), EC 3.1.3.1, 3.1.3.31, 3.1.3.5
   inosine + phosphate <-> IMP(2-) + H2O  (intracellular)
   Genes: Oweho_1459 or MetaCyc_GHWV_2845_MONOMER
   KEGG R01126

20. IMP:L-aspartate ligase (GDP-forming) (MNXR54990_i), EC 6.3.4.4
   H(+) + IMP(2-) + L-aspartate(1-) + GTP <-> 2 H(+) + GDP(2-) + N(6)-(1,2-dicarboxylatoethyl)-AMP(4-) + phosphate  (intracellular)
   Genes: Oweho_0345 or MetaCyc_GHWV_345_MONOMER
   KEGG R01135

21. N6-(1,2-dicarboxyethyl)AMP AMP-lyase (fumarate-forming) (MNXR514_i), EC 4.3.2.2
   AMP + fumarate(2-) <-> N(6)-(1,2-dicarboxylatoethyl)-AMP(4-)  (intracellular)
   Genes: Oweho_1299 or MetaCyc_GHWV_1299_MONOMER
   KEGG R01083

22. ATP:GMP phosphotransferase (MNXR55568_i), EC 2.7.4.8
   H(+) + GMP(3-) + ATP <-> GDP(2-) + ADP  (intracellular)
   Genes: Oweho_2139 or MetaCyc_GHWV_2138_MONOMER
   KEGG R00332

23. polyribonucleotide:phosphate guanylyltransferase (MNXR59154_i), EC 2.7.7.8
   A 3'-phosphopolynucleotide + phosphate <-> GDP(2-) + A 3'-phosphopolynucleotide  (intracellular)
   Genes: Oweho_1517
   KEGG R00439

24. polyribonucleotide:phosphate adenylyltransferase (MNXR59152_i), EC 2.7.7.8
   A 3'-phosphopolynucleotide + phosphate <-> A 3'-phosphopolynucleotide + ADP  (intracellular)
   Genes: Oweho_1517
   KEGG R00437

25. ATP:polynucleotide adenylyltransferase (MNXR59150_i), EC 2.7.7.19, 2.7.7.48, 2.7.7.6
   ATP + A 3'-phosphopolynucleotide <-> diphosphate(3-) + A 3'-phosphopolynucleotide  (intracellular)
   Genes: Oweho_1469 or Oweho_1470 or Oweho_3085
   KEGG R00435

26. GTP:RNA guanylyltransferase (DNA-directed) (MNXR59156_i), EC 2.7.7.48, 2.7.7.6
   A 3'-phosphopolynucleotide + GTP <-> diphosphate(3-) + A 3'-phosphopolynucleotide  (intracellular)
   Genes: Oweho_1469 or Oweho_1470 or Oweho_3085
   KEGG R00441

27. Deoxyadenosine 5'-triphosphate:DNA deoxynucleotidyltransferase (DNA-directed) (MNXR14582_i), EC 2.7.7.7
   diphosphate(3-) + DNA <-> dATP + DNA  (intracellular)
   Genes: Oweho_0010 or Oweho_0401 or Oweho_0559 or Oweho_0997 or Oweho_1296 or Oweho_1356 or Oweho_1583 or Oweho_1595 or Oweho_1994 or Oweho_2345 or Oweho_3182
   KEGG R00375

28. ATP:dADP phosphotransferase (MNXR55765_i), EC 2.7.4.6
   ATP + dADP <-> dATP + ADP  (intracellular)
   Genes: Oweho_1057 or Oweho_2354 or MetaCyc_GHWV_1057_MONOMER
   KEGG R01137

29. dATP:pyruvate 2-O-phosphotransferase (MNXR59224_i), EC 2.7.1.40
   pyruvate + dATP <-> H(+) + dADP + phosphoenolpyruvate  (intracellular)
   Genes: Oweho_2354 or Oweho_1057
   KEGG R01138

30. 2'-Deoxyadenosine 5'-diphosphate:oxidized-thioredoxin 2'-oxidoreductase (MNXR55886_i), EC 1.17.4.1
   thioredoxin + ADP <-> thioredoxin disulfide + H2O + dADP  (intracellular)
   Genes: Oweho_0460 or Oweho_2706 or Oweho_2707 or MetaCyc_GHWV_2705_MONOMER
   KEGG R02017

31. ATP:dAMP phosphotransferase (MNXR55198_i), EC 2.7.4.11, 2.7.4.3
   dADP + ADP <-> ATP + dAMP  (intracellular)
   Genes: Oweho_3548
   KEGG R01547

32. 2'-Deoxyadenosine 5'-monophosphate phosphohydrolase (MNXR3879_i), EC 3.1.3.5
   H2O + dAMP <-> 2'-deoxyadenosine + phosphate  (intracellular)
   Genes: Oweho_1459
   KEGG R02088

33. Deoxyadenosine:orthophosphate ribosyltransferase (MNXR4523_i), EC 2.4.2.1, 2.4.2.4
   adenine + 2-deoxy-alpha-D-ribose 1-phosphate(2-) <-> 2'-deoxyadenosine + phosphate  (intracellular)
   Genes: Oweho_2149 or MetaCyc_GHWV_2148_MONOMER
   KEGG R02557

34. ATP:deoxyadenosine 5'-phosphotransferase (MNXR1405_i), EC 2.7.1.74, 2.7.1.76
   H(+) + dAMP + ADP <-> ATP + 2'-deoxyadenosine  (intracellular)
   Genes: Oweho_1459
   KEGG R02089

35. Deoxyadenosine aminohydrolase (MNXR1403_i), EC 3.5.4.17, 3.5.4.4
   H(+) + H2O + 2'-deoxyadenosine <-> NH4(+) + 2'-deoxyinosine  (intracellular)
   Genes: MetaCyc_GHWV_244_MONOMER or MetaCyc_GHWV_2101_MONOMER
   KEGG R02556

36. Deoxyinosine:orthophosphate ribosyltransferase (MNXR4527_i), EC 2.4.2.1, 2.4.2.4
   hypoxanthine + 2-deoxy-alpha-D-ribose 1-phosphate(2-) <-> phosphate + 2'-deoxyinosine  (intracellular)
   Genes: Oweho_2149 or MetaCyc_GHWV_2148_MONOMER
   KEGG R02748

37. dGTP:pyruvate 2-O-phosphotransferase (MNXR59293_i), EC 2.7.1.40
   pyruvate + dGTP(3-) <-> H(+) + dGDP + phosphoenolpyruvate  (intracellular)
   Genes: Oweho_2354 or Oweho_1057
   KEGG R01858

38. ATP:dGDP phosphotransferase (MNXR55762_i), EC 2.7.4.6
   H(+) + ATP + dGDP <-> dGTP(3-) + ADP  (intracellular)
   Genes: Oweho_1057 or Oweho_2354 or MetaCyc_GHWV_1057_MONOMER
   KEGG R01857

39. Deoxyguanosine 5'-triphosphate:DNA deoxynucleotidyltransferase (DNA-directed) (MNXR14583_i), EC 2.7.7.7
   diphosphate(3-) + DNA <-> dGTP(3-) + DNA  (intracellular)
   Genes: Oweho_0010 or Oweho_0401 or Oweho_0559 or Oweho_0997 or Oweho_1296 or Oweho_1356 or Oweho_1583 or Oweho_1595 or Oweho_1994 or Oweho_2345 or Oweho_3182
   KEGG R00376

40. AMP:diphosphate phospho-D-ribosyltransferase (MNXR54984_i), EC 2.4.2.7, 2.4.2.8
   adenine + 5-phosphoribosyl diphosphate <-> diphosphate(3-) + AMP  (intracellular)
   Genes: Oweho_2713 or MetaCyc_GHWV_2712_MONOMER
   KEGG R00190

41. ATP:sulfate adenylyltransferase (MNXR4764_i), EC 2.7.7.4
   H(+) + ATP + sulfate <-> diphosphate(3-) + adenosine 5'-phosphosulfate  (intracellular)
   Genes: Oweho_3298 or MetaCyc_GHWV_3297_MONOMER or MetaCyc_GHWV_3298_MONOMER
   KEGG R00529

42. ATP:adenylylsulfate 3'-phosphotransferase (MNXR513_i), EC 2.7.1.25
   H(+) + 3'-phosphoadenosine-5'-phosphosulfate + ADP <-> adenosine 5'-phosphosulfate + ATP  (intracellular)
   Genes: Oweho_3297 or Oweho_1908 or MetaCyc_GHWV_3296_MONOMER
   KEGG R00509

43. Inosine 5'-triphosphate pyrophosphohydrolase (MNXR3904_i), EC 3.6.1.-, 3.6.1.19, 3.6.1.8
   H2O + ITP(3-) <-> H(+) + diphosphate(3-) + IMP(2-)  (intracellular)
   Genes: Oweho_1183 or Oweho_1381
   KEGG R00720

44. IMP:NAD+ oxidoreductase (MNXR3100_i), EC 1.1.1.205
   H(+) + NADH(2-) + 5'-xanthylate(2-) <-> IMP(2-) + H2O + NAD(+)  (intracellular)
   Genes: Oweho_0142 or MetaCyc_GHWV_142_MONOMER
   KEGG R01130

45. IMP 1,2-hydrolase (decyclizing) (MNXR3099_i), EC 2.1.2.3, 3.5.4.10
   IMP(2-) + H2O <-> 5-formamido-1-(5-phospho-D-ribosyl)imidazole-4-carboxamide(2-)  (intracellular)
   Genes: Oweho_0092 or MetaCyc_GHWV_92_MONOMER
   KEGG R01127

46. 10-Formyltetrahydrofolate:5'-phosphoribosyl-5-amino-4-imidazolecarboxamide formyltransferase (MNXR588_i), EC 2.1.2.3
   10-formyltetrahydrofolate(2-) + 5-amino-1-(5-phospho-D-ribosyl)imidazole-4-carboxamide(2-) <-> 5-formamido-1-(5-phospho-D-ribosyl)imidazole-4-carboxamide(2-) + (6S)-5,6,7,8-tetrahydrofolate  (intracellular)
   Genes: Oweho_0092 or Oweho_0238 or Oweho_2359 or MetaCyc_GHWV_92_MONOMER
   KEGG R04560

47. 5-formaminoimidazole-4-carboxamide-1-beta-D-ribofuranosyl 5'-monophosphate synthetase (MNXR589_i), EC 6.3.4.-
   ATP + 5-amino-1-(5-phospho-D-ribosyl)imidazole-4-carboxamide(2-) + formate <-> 5-formamido-1-(5-phospho-D-ribosyl)imidazole-4-carboxamide(2-) + ADP + phosphate  (intracellular)
   Genes: Oweho_0092
   KEGG R06975

48. 10-Formyltetrahydrofolate:5'-phosphoribosylglycinamide formyltransferase (MNXR2551_i), EC 2.1.2.2
   H(+) + N(2)-formyl-N(1)-(5-phospho-D-ribosyl)glycinamide(2-) + (6S)-5,6,7,8-tetrahydrofolate <-> 10-formyltetrahydrofolate(2-) + N(1)-(5-phospho-D-ribosyl)glycinamide(1-)  (intracellular)
   Genes: Oweho_0238 or Oweho_2359 or Oweho_0092 or MetaCyc_GHWV_2358_MONOMER
   KEGG R04325

49. 5-Phospho-D-ribosylamine:glycine ligase (ADP-forming) (MNXR4421_i), EC 6.3.4.13
   H(+) + N(1)-(5-phospho-D-ribosyl)glycinamide(1-) + ADP + phosphate <-> glycine + ATP + 5-phosphonato-D-ribosylaminium(1-)  (intracellular)
   Genes: Oweho_2159 or MetaCyc_GHWV_2158_MONOMER
   KEGG R04144

50. IMP:diphosphate phospho-D-ribosyltransferase (MNXR55640_i), EC 2.4.2.8
   hypoxanthine + 5-phosphoribosyl diphosphate <-> diphosphate(3-) + IMP(2-)  (intracellular)
   KEGG R01132

51. GTP diphosphohydrolase (diphosphate-forming) (MNXR3897_i), EC 3.5.4.25, 3.6.1.19, 3.6.1.55, 3.6.1.8, 3.6.1.9
   H2O + GTP <-> H(+) + diphosphate(3-) + GMP(3-)  (intracellular)
   Genes: Oweho_1183 or Oweho_1381
   KEGG R00426

52. Guanosine 5'-monophosphate phosphohydrolase (MNXR3882_i), EC 3.1.3.1, 3.1.3.2, 3.1.3.25, 3.1.3.31, 3.1.3.5, 3.1.3.6, 3.6.1.11
   guanosine + phosphate <-> GMP(3-) + H2O  (intracellular)
   Genes: Oweho_1459 or MetaCyc_GHWV_2845_MONOMER
   KEGG R01227

53. GMP:diphosphate 5-phospho-alpha-D-ribosyltransferase (MNXR55611_i), EC 2.4.2.22, 2.4.2.7, 2.4.2.8
   guanine + 5-phosphoribosyl diphosphate <-> diphosphate(3-) + GMP(3-)  (intracellular)
   Genes: Oweho_2713
   KEGG R01229

54. XTP pyrophosphohydrolase (MNXR3896_i), EC 3.6.1.-, 3.6.1.19
   H(+) + diphosphate(3-) + 5'-xanthylate(2-) <-> XTP(3-) + H2O  (intracellular)
   Genes: Oweho_1183 or Oweho_1381
   KEGG R02720

55. 2'-Deoxyinosine-5'-triphosphate pyrophosphohydrolase (MNXR55792_i), EC 3.6.1.-, 3.6.1.19
   dITP + H2O <-> H(+) + diphosphate(3-) + dIMP  (intracellular)
   Genes: Oweho_1183 or Oweho_1381
   KEGG R03531

56. 1-(5'-Phosphoribosyl)-5-amino-4-imidazolecarboxamide:pyrophosphate phosphoribosyltransferase (MNXR54985_i), EC 2.4.2.7
   5-phosphoribosyl diphosphate + 5-amino-4-imidazolecarboxyamide <-> diphosphate(3-) + 5-amino-1-(5-phospho-D-ribosyl)imidazole-4-carboxamide(2-)  (intracellular)
   Genes: Oweho_2713
   KEGG R04378

57. 1-(5'-Phosphoribosyl)-5-amino-4-(N-succinocarboxamide)-imidazole AMP-lyase (MNXR515_i), EC 4.3.2.2
   (2S)-2-[5-amino-1-(5-O-phosphonato-beta-D-ribosyl)imidazole-4-carboxamido]succinate <-> 5-amino-1-(5-phospho-D-ribosyl)imidazole-4-carboxamide(2-) + fumarate(2-)  (intracellular)
   Genes: Oweho_1299 or MetaCyc_GHWV_1299_MONOMER
   KEGG R04559

58. XMP:pyrophosphate phosphoribosyltransferase (MNXR56050_i), EC 2.4.2.22, 2.4.2.8
   9H-xanthine + 5-phosphoribosyl diphosphate <-> diphosphate(3-) + 5'-xanthylate(2-)  (intracellular)
   KEGG R02142

59. Xanthosine 5'-phosphate phosphohydrolase (MNXR3872_i), EC 3.1.3.5
   H2O + 5'-xanthylate(2-) <-> xanthosine + phosphate  (intracellular)
   Genes: Oweho_1459 or MetaCyc_GHWV_2845_MONOMER
   KEGG R02719

60. Xanthosine:orthophosphate ribosyltransferase (MNXR4528_i), EC 2.4.2.-, 2.4.2.1
   9H-xanthine + alpha-D-ribose 1-phosphate(2-) <-> xanthosine + phosphate  (intracellular)
   Genes: Oweho_2149 or MetaCyc_GHWV_2148_MONOMER
   KEGG R02297

61. hypoxanthine:NAD+ oxidoreductase (MNXR3054_i), EC 1.1.1.204, 1.17.1.4
   H2O + hypoxanthine + NAD(+) <-> H(+) + NADH(2-) + 9H-xanthine  (intracellular)
   KEGG R01768

62. ATP:GDP phosphotransferase (MNXR55757_i), EC 2.7.4.6, 2.7.4.8
   H(+) + GTP + ADP <-> ATP + GDP(2-)  (intracellular)
   Genes: Oweho_1057 or Oweho_2354 or MetaCyc_GHWV_1057_MONOMER
   KEGG R00330

63. GTP phosphohydrolase (MNXR55786_i), EC 3.6.1.15, 3.6.1.3, 3.6.1.5, 3.6.5.-, 3.6.5.1, 3.6.5.2, 3.6.5.3, 3.6.5.4, 3.6.5.5, 3.6.5.6, 3.6.5.n1
   H(+) + H2O + GTP <-> H(+) + GDP(2-) + phosphate  (intracellular)
   Genes: MetaCyc_GHWV_2839_MONOMER or MetaCyc_GHWV_2844_MONOMER
   KEGG R00335

64. inosine:phosphate alpha-D-ribosyltransferase (MNXR4526_i), EC 2.4.2.1, 2.4.2.15, 2.4.2.44
   hypoxanthine + alpha-D-ribose 1-phosphate(2-) <-> inosine + phosphate  (intracellular)
   Genes: Oweho_2149 or MetaCyc_GHWV_2148_MONOMER
   KEGG R01863

65. ATP:D-ribose-5-phosphate diphosphotransferase (MNXR55861_i), EC 2.7.6.1
   H(+) + AMP + 5-phosphoribosyl diphosphate <-> ATP + D-ribose 5-phosphate  (intracellular)
   Genes: Oweho_2694 or MetaCyc_GHWV_2693_MONOMER
   KEGG R01049

66. ADP-ribose ribophosphohydrolase (MNXR54983_i), EC 3.6.1.-, 3.6.1.13, 3.6.1.21, 3.6.1.53
   H2O + ADP-D-ribose <-> 2 H(+) + AMP + D-ribose 5-phosphate  (intracellular)
   Genes: MetaCyc_GHWV_429_MONOMER or MetaCyc_GHWV_962_MONOMER or MetaCyc_GHWV_1561_MONOMER or MetaCyc_GHWV_1859_MONOMER or MetaCyc_GHWV_3143_MONOMER
   KEGG R01054

67. 1-(5-Phosphoribosyl)-5-amino-4-carboxyimidazole:L-aspartate ligase (ADP-forming) (MNXR4425_i), EC 6.3.2.6
   H(+) + (2S)-2-[5-amino-1-(5-O-phosphonato-beta-D-ribosyl)imidazole-4-carboxamido]succinate + ADP + phosphate <-> ATP + L-aspartate(1-) + 5-amino-1-(5-phosphonato-D-ribosyl)imidazole-4-carboxylate  (intracellular)
   Genes: Oweho_1590 or MetaCyc_GHWV_1589_MONOMER
   KEGG R04591

68. 5-carboxyamino-1-(5-phospho-D-ribosyl)imidazole carboxymutase (MNXR591_i), EC 5.4.99.18
   5-amino-1-(5-phosphonato-D-ribosyl)imidazole-4-carboxylate <-> 5-carboxylatoamino-1-(5-O-phosphonato-D-ribosyl)imidazole(3-)  (intracellular)
   Genes: Oweho_1817 or MetaCyc_GHWV_1816_MONOMER
   KEGG R07405

69. ATP:ADP phosphatransferase (MNXR883_i), EC 2.4.2.12, 2.7.4.6, 3.6.4.10
   ATP + ADP <-> ATP + ADP  (intracellular)
   Genes: Oweho_1057 or Oweho_2354
   KEGG R00124

70. ATP:AMP phosphotransferase (MNXR479_i), EC 2.7.4.3
   AMP + ATP <-> 2 ADP  (intracellular)
   Genes: Oweho_3548 or MetaCyc_GHWV_3547_MONOMER
   KEGG R00127

71. ATP:IDP phosphotransferase (MNXR55766_i), EC 2.7.4.6
   H(+) + ATP + IDP <-> ITP(3-) + ADP  (intracellular)
   Genes: Oweho_1057
   KEGG R00722

72. guanosine 3'-diphosphate 5'-triphosphate 5'-phosphohydrolase (MNXR55609_i), EC 3.6.1.11, 3.6.1.40
   2 H(+) + guanosine 3',5'-bis(diphosphate) + phosphate <-> H(+) + guanosine 3'-diphosphate 5'-triphosphate + H2O  (intracellular)
   Genes: Oweho_1179 or Oweho_3041
   KEGG R03409

73. ATP:GTP 3'-diphosphotransferase (MNXR55610_i), EC 2.7.6.5
   H(+) + AMP + guanosine 3'-diphosphate 5'-triphosphate <-> ATP + GTP  (intracellular)
   Genes: Oweho_0347
   KEGG R00429

74. ATP:dIDP phosphotransferase (MNXR55758_i), EC 2.7.4.6
   dIDP + ATP <-> dITP + ADP  (intracellular)
   Genes: Oweho_1057
   KEGG R03530

75. ATP:adenosine 5'-phosphotransferase (MNXR486_i), EC 2.7.1.20, 2.7.1.74
   H(+) + AMP + ADP <-> adenosine + ATP  (intracellular)
   Genes: Oweho_1459
   KEGG R00185

76. Adenosine 5'-monophosphate phosphohydrolase (MNXR3880_i), EC 3.1.3.1, 3.1.3.2, 3.1.3.31, 3.1.3.5, 3.1.3.6, 3.6.1.11, 3.6.1.5, 3.6.1.9
   adenosine + phosphate <-> AMP + H2O  (intracellular)
   Genes: Oweho_1459 or MetaCyc_GHWV_2845_MONOMER
   KEGG R00183

77. Adenosine:phosphate alpha-D-ribosyltransferase (MNXR4522_i), EC 2.4.2.1, 2.4.2.28
   adenosine + phosphate <-> adenine + alpha-D-ribose 1-phosphate(2-)  (intracellular)
   Genes: Oweho_2149 or MetaCyc_GHWV_2148_MONOMER
   KEGG R01561

78. Adenosine ribohydrolase (MNXR56080_i), EC 3.2.2.1, 3.2.2.7, 3.2.2.8
   H2O + adenosine <-> adenine + beta-D-ribose  (intracellular)
   Genes: Oweho_2149
   KEGG R01245

79. guanosine:phosphate alpha-D-ribosyltransferase (MNXR4524_i), EC 2.4.2.1, 2.4.2.15
   guanine + alpha-D-ribose 1-phosphate(2-) <-> guanosine + phosphate  (intracellular)
   Genes: Oweho_2149
   KEGG R02147

80. ATP phosphohydrolase (MNXR892_i), EC 3.6.3.6
   H2O + ATP <-> H(+) + ADP + phosphate  (intracellular)
   Genes: MetaCyc_GHWV_416_MONOMER or MetaCyc_GHWV_2850_MONOMER or MetaCyc_GHWV_2812_MONOMER or MetaCyc_GHWV_59_MONOMER or MetaCyc_GHWV_256_MONOMER or MetaCyc_GHWV_637_MONOMER or MetaCyc_GHWV_641_MONOMER or MetaCyc_GHWV_661_MONOMER or MetaCyc_GHWV_685_MONOMER or MetaCyc_GHWV_803_MONOMER or MetaCyc_GHWV_1085_MONOMER or MetaCyc_GHWV_1095_MONOMER or MetaCyc_GHWV_3051_MONOMER
   KEGG R00086

Genes: Oweho_2354, Oweho_1057, MetaCyc_GHWV_2353_MONOMER, Oweho_2694, MetaCyc_GHWV_2693_MONOMER, Oweho_0460, Oweho_2706, Oweho_2707, MetaCyc_GHWV_460_MONOMER, MetaCyc_GHWV_2705_MONOMER, MetaCyc_GHWV_2706_MONOMER, Oweho_2634, MetaCyc_GHWV_2633_MONOMER, MetaCyc_GHWV_2666_MONOMER, Oweho_2159, MetaCyc_GHWV_2158_MONOMER, Oweho_0238, Oweho_2359, Oweho_0092, MetaCyc_GHWV_2358_MONOMER, Oweho_1427, MetaCyc_GHWV_92_MONOMER, Oweho_1299, MetaCyc_GHWV_1299_MONOMER, Oweho_1590, MetaCyc_GHWV_1589_MONOMER, Oweho_1517, Oweho_1469, Oweho_1470, Oweho_3085, Oweho_0010, Oweho_0401, Oweho_0559, Oweho_0997, Oweho_1296, Oweho_1356, Oweho_1583, Oweho_1595, Oweho_1994, Oweho_2345, Oweho_3182, MetaCyc_GHWV_1057_MONOMER, Oweho_3548, MetaCyc_GHWV_3547_MONOMER, Oweho_0345, MetaCyc_GHWV_345_MONOMER, Oweho_1459, MetaCyc_GHWV_2845_MONOMER, Oweho_2713, MetaCyc_GHWV_2712_MONOMER, Oweho_2149, MetaCyc_GHWV_2148_MONOMER, Oweho_0142, MetaCyc_GHWV_142_MONOMER, Oweho_0982, MetaCyc_GHWV_982_MONOMER, Oweho_2139, MetaCyc_GHWV_2138_MONOMER, Oweho_1179, Oweho_3041, Oweho_0347, Oweho_3298, MetaCyc_GHWV_3297_MONOMER, MetaCyc_GHWV_3298_MONOMER, Oweho_3297, Oweho_1908, MetaCyc_GHWV_3296_MONOMER, Oweho_2682, MetaCyc_GHWV_2681_MONOMER, Oweho_1183, Oweho_1381, Oweho_2933, MetaCyc_GHWV_2932_MONOMER, Oweho_1816, MetaCyc_GHWV_1815_MONOMER, Oweho_1817, MetaCyc_GHWV_1816_MONOMER, MetaCyc_GHWV_244_MONOMER, MetaCyc_GHWV_2101_MONOMER, MetaCyc_GHWV_429_MONOMER, MetaCyc_GHWV_962_MONOMER, MetaCyc_GHWV_1561_MONOMER, MetaCyc_GHWV_1859_MONOMER, MetaCyc_GHWV_3143_MONOMER, MetaCyc_GHWV_416_MONOMER, MetaCyc_GHWV_2850_MONOMER, MetaCyc_GHWV_2812_MONOMER, MetaCyc_GHWV_59_MONOMER, MetaCyc_GHWV_256_MONOMER, MetaCyc_GHWV_637_MONOMER, MetaCyc_GHWV_641_MONOMER, MetaCyc_GHWV_661_MONOMER, MetaCyc_GHWV_685_MONOMER, MetaCyc_GHWV_803_MONOMER, MetaCyc_GHWV_1085_MONOMER, MetaCyc_GHWV_1095_MONOMER, MetaCyc_GHWV_3051_MONOMER, MetaCyc_GHWV_2839_MONOMER, MetaCyc_GHWV_2844_MONOMER